One subsystem of Bifidobacterium longum NCC2705 (ModelSEED/ProjectNotebooks), a genome-scale metabolic model of Bifidobacterium longum NCC2705: 10 reactions and 7 genes.
The model file names no subsystems; reactions are grouped by the subsystem or pathway that their identifiers have in BiGG, VMH, KEGG or MetaCyc, so a group may be only a fragment of its pathway.

1. [Acyl-carrier-protein] 4'-pantetheine-phosphohydrolase, EC 3.1.4.14
   ACP + H2O <-> apo-ACP + Phosphopantetheine  (cytosol)
   Genes: GAP

2. ATP:pantetheine-4'-phosphate adenylyltransferase, EC 2.7.7.3
   ATP + Phosphopantetheine <-> Dephospho-CoA + PPi  (cytosol)
   Genes: peg_264

3. ATP:dephospho-CoA 3'-phosphotransferase, EC 2.7.1.24
   ATP + Dephospho-CoA -> ADP + CoA  (cytosol)
   Genes: peg_930

4. ATP:pantothenate 4'-phosphotransferase, EC 2.7.1.33
   ATP + PAN <-> 4-phosphopantothenate + ADP  (cytosol)
   Genes: peg_1098

5. phosphopantothenate-cysteine ligase, EC 6.3.2.5
   CTP + 4-phosphopantothenate + L-Cysteine -> CMP + PPi + (R)-4'-Phosphopantothenoyl-L-cysteine  (cytosol)
   Genes: GAP

6. N-[(R)-4'-Phosphopantothenoyl]-L-cysteine carboxy-lyase, EC 4.1.1.36
   H+ + (R)-4'-Phosphopantothenoyl-L-cysteine -> CO2 + Phosphopantetheine  (cytosol)
   Genes: GAP

7. (R)-Pantoate:NADP+ 2-oxidoreductase, EC 1.1.1.169
   Pantoate + NADP <-> 2-Dehydropantoate + NADPH + H+  (cytosol)
   Genes: peg_488 and peg_489

8. 5,10-Methylenetetrahydrofolate:3-methyl-2-oxobutanoate, EC 2.1.2.11
   3-Methyl-2-oxobutanoate + 5-10-Methylenetetrahydrofolate + H2O <-> Tetrahydrofolate + 2-Dehydropantoate  (cytosol)
   Genes: GAP

9. 2,3-Dihydroxy-3-methylbutanoate:NADP+ oxidoreductase (isomerizing), EC 1.1.1.86
   ALCTT + NADPH + H+ <-> 2,3-Dihydroxy-isovalerate + NADP  (cytosol)
   Genes: peg_488 and peg_489

10. 2,3-Dihydroxy-3-methylbutanoate hydro-lyase, EC 4.2.1.9
   2,3-Dihydroxy-isovalerate -> 3-Methyl-2-oxobutanoate + H2O  (cytosol)
   Genes: peg_1702

Genes: GAP, peg_1702, peg_1098, peg_488, peg_489, peg_930, peg_264

Subsystem: Pantothenate and CoA biosynthesis